model (SysBioChalmers/EnzymeConstrained_humanModels): Blood group biosynthesis
Organism: Homo sapiens
14 reactions and 8 genes.

1. HMR_8275, EC 2.4.1.206
   LacCer pool + UDP-N-acetylglucosamine -> H+ + lc3Cer + UDP  (Golgi apparatus)
   Genes: B3GNT5

2. HMR_8276, EC 2.4.1.-
   lc3Cer + UDP-galactose -> H+ + lc4Cer + UDP  (Golgi apparatus)
   Genes: B3GALT5

3. HMR_8318, EC 2.4.99.6
   CMP-N-acetylneuraminate + lc4Cer -> acngalacglcgalgluside heparan sulfate + CMP  (Golgi apparatus)
   Genes: ST3GAL4 or ST3GAL3

4. HMR_8277, EC 2.4.1.-
   lc3Cer + UDP-galactose -> H+ + lactoneotetraosylceramide + UDP  (Golgi apparatus)
   Genes: B3GNT3

5. HMR_8278, EC 2.4.1.-
   lactoneotetraosylceramide + UDP-N-acetylglucosamine -> H+ + nLc5Cer + UDP  (Golgi apparatus)
   Genes: B3GNT2

6. HMR_8279, EC 2.4.1.-
   nLc5Cer [Golgi apparatus] + UDP-galactose [Golgi apparatus] -> nLc6Cer [cytosol] + UDP [Golgi apparatus]
   Genes: B3GNT3

7. UDP-GlcNac:Betagal Beta-1, 3-N-Acetylglucosaminyltransferase 3, Golgi Apparatus (B3GNT312g)
   nLc5Cer + UDP-galactose -> H+ + nLc6Cer + UDP  (Golgi apparatus)
   Genes: B3GNT3
   Evidence: PMID 10072769

8. HMR_8305
   nLc6Cer + UDP-N-acetylglucosamine -> H+ + nLc7Cer + UDP  (Golgi apparatus)
   Genes: B3GNT2

9. HMR_8306, EC 2.4.1.-
   nLc7Cer + UDP-galactose -> H+ + nLc8Cer + UDP  (Golgi apparatus)
   Genes: B3GNT3

10. HMR_8316, EC 2.4.1.150
   nLc6Cer + UDP-N-acetylglucosamine -> G00077 + H+ + UDP  (Golgi apparatus)
   Genes: GCNT2

11. HMR_8317, EC 2.4.1.-
   G00077 [Golgi apparatus] + UDP-galactose [Golgi apparatus] -> iso-nLc8Cer [cytosol] + UDP [Golgi apparatus]
   Genes: B3GNT3

12. UDP-GlcNac:Betagal Beta-1, 3-N-Acetylglucosaminyltransferase 3, Golgi Apparatus (B3GNT314g)
   G00077 + UDP-galactose -> H+ + UDP + I-Antigen  (Golgi apparatus)
   Genes: B3GNT3
   Evidence: PMID 10072769

13. HMR_8337, EC 2.4.99.10
   CMP-N-acetylneuraminate + nLc6Cer -> CMP + H+ + VI3NeuAc-nLc6Cer  (Golgi apparatus)
   Genes: ST3GAL6

14. HMR_8325, EC 2.4.99.10
   CMP-N-acetylneuraminate + lactoneotetraosylceramide -> CMP + H+ + sialyl-3-paragloboside  (Golgi apparatus)
   Genes: ST3GAL6

Genes: B3GNT5, B3GALT5, B3GNT3, B3GNT2, GCNT2, ST3GAL4, ST3GAL3, ST3GAL6